SRR9222021.asm1 (Gibbons-Lab/2021_microbiome_course_data): ATP-driven transport
Organism: an organism or community that the file does not name
10 reactions and 7 genes.
The model file names no subsystems; reactions are grouped by the subsystem or pathway that their identifiers have in BiGG, VMH, KEGG or MetaCyc, so a group may be only a fragment of its pathway.

- L-Arginine [extracellular space] + ATP [cytosol] + H2O [cytosol] -> ADP [cytosol] + L-Arginine [cytosol] + H+ [cytosol] + Phosphate [cytosol]. L-arginine transport via ABC system (EC 3.6.3.21), encoded by k141_125_30 or k141_131_5 or k141_18_22 or k141_25_157 or k141_39_75.
- L-Asparagine [extracellular space] + ATP [cytosol] + H2O [cytosol] -> ADP [cytosol] + L-Asparagine [cytosol] + H+ [cytosol] + Phosphate [cytosol]. L-asparagine transport via ABC system, encoded by k141_131_5 or k141_18_22 or k141_25_157.
- ATP [cytosol] + Glycine [extracellular space] + H2O [cytosol] -> ADP [cytosol] + Glycine [cytosol] + H+ [cytosol] + Phosphate [cytosol]. Glycine transport via ABC system, encoded by k141_131_5 or k141_18_22 or k141_25_157.
- ATP [cytosol] + H2O [cytosol] + L-Lysine [extracellular space] -> ADP [cytosol] + H+ [cytosol] + L-Lysine [cytosol] + Phosphate [cytosol]. L-lysine transport via ABC system (EC 3.6.3.21), encoded by k141_131_5 or k141_18_22 or k141_25_157.
- ATP [cytosol] + H2O [cytosol] + Sodium [extracellular space] -> ADP [cytosol] + H+ [cytosol] + Sodium [cytosol] + Phosphate [cytosol]. NAabc, encoded by k141_127_11.
- ATP [cytosol] + H2O [cytosol] + L-Phenylalanine [extracellular space] -> ADP [cytosol] + H+ [cytosol] + L-Phenylalanine [cytosol] + Phosphate [cytosol]. PHEabc, encoded by k141_131_5 or k141_18_22 or k141_25_157.
- ATP [cytosol] + H2O [cytosol] + L-Serine [extracellular space] -> ADP [cytosol] + H+ [cytosol] + Phosphate [cytosol] + L-Serine [cytosol]. L-serine transport via ABC system, encoded by k141_131_5 or k141_18_22 or k141_25_157.
- ATP [cytosol] + H2O [cytosol] + L-Threonine [extracellular space] -> ADP [cytosol] + H+ [cytosol] + Phosphate [cytosol] + L-Threonine [cytosol]. L-threonine transport via ABC system, encoded by k141_131_5 or k141_18_22 or k141_18_24 or k141_25_157.
- ATP [cytosol] + H2O [cytosol] + L-Tryptophan [extracellular space] -> ADP [cytosol] + H+ [cytosol] + Phosphate [cytosol] + L-Tryptophan [cytosol]. TRPabc, encoded by k141_131_5 or k141_18_22 or k141_25_157.
- ATP [cytosol] + H2O [cytosol] + L-Tyrosine [extracellular space] -> ADP [cytosol] + H+ [cytosol] + Phosphate [cytosol] + L-Tyrosine [cytosol]. TYRabc, encoded by k141_131_5 or k141_18_22 or k141_25_157.